Peptidoglycan Biosynthesis|Peptidoglycan Biosynthesis 2 in an organism or community that the file does not name
Subsystem of MEint11576Balanced (celawson87/reverseEcology), a genome-scale metabolic model of an organism or community that the file does not name. It holds 4 reactions and 3 genes.

reaction | equation | compartment | EC | gene rule | PMID
UDP-N-acetylmuramate:L-alanine ligase (ADP-forming) | ATP + L-Alanine + UDP-MurNAc → ADP + H+ + Phosphate + UDP-N-acetylmuramoyl-L-alanine | cytoplasm | 6.3.2.8 | kb|g.236129.CDS.52 | -
UDP-N-acetylmuramoyl-L-alanine:D-glutamate ligase(ADP-forming) | ATP + UDP-N-acetylmuramoyl-L-alanine + D-Glutamate → ADP + H+ + Phosphate + UDP-N-acetylmuramoyl-L-alanyl-D-glutamate | cytoplasm | 6.3.2.9 | kb|g.236129.CDS.11 | -
UDPMurAc(oyl-L-Ala-D-gamma-Glu-L-Lys-D-Ala-D-Ala):undecaprenyl- | UDP-N-acetylmuramoyl-L-alanyl-D-glutamyl-6-carboxy-L-lysyl-D-alanyl- D-alanine + Undecaprenylphosphate ⇌ UMP + Undecaprenyl-diphospho-N-acetylmuramoyl-L-alanyl-D-glutamyl-meso-2-6-diaminopimeloyl-D-alanyl-D-alanine | cytoplasm | 2.7.8.13 | kb|g.236129.CDS.10 | -
UDPMurAc(oyl-L-Ala-D-gamma-Glu-L-Lys-D-Ala-D-Ala):undecaprenyl- | Undecaprenylphosphate + UDPMurAc(oyl-L-Ala-D-gamma-Glu-L-Lys-D-Ala-D-Ala) ⇌ UMP + MurAc(oyl-L-Ala-D-gamma-Glu-L-Lys-D-Ala-D-Ala)-diphospho- undecaprenol | cytoplasm | 2.7.8.13 | kb|g.236129.CDS.10 | -

Genes: kb|g.236129.CDS.52, kb|g.236129.CDS.11, kb|g.236129.CDS.10